A KEGG organism pathway
Organism: Weissella koreensis (Prokaryotes > Bacteria > Bacilli > Weissella) (part 3 of 3)
Genes are placed on KEGG's reference pathway by orthology. The organism may not use every step.

Further reactions:
* UDP-N-acetylmuramoyl-L-alanyl-D-glutamyl-6-carboxy-L-lysyl-D-alanyl-D-alanine <=> Undecaprenyl-diphospho-N-acetylmuramoyl-L-alanyl-D-glutamyl-meso-2,6-diaminopimeloyl-D-alanyl-D-alanine. UDP-N-acetylmuramoyl-L-alanyl-D-glutamyl-6-carboxy-L-lysyl-D-alanyl-D-alanine + di-trans,poly-cis-Undecaprenyl phosphate <=> UMP + Undecaprenyl-diphospho-N-acetylmuramoyl-L-alanyl-D-glutamyl-meso-2,6-diaminopimeloyl-D-alanyl-D-alanine (R05630, EC 2.7.8.13). Catalysed by phospho-N-acetylmuramoyl-pentapeptide-transferase: mraY (WKK_01240).
* Undecaprenyl-diphospho-N-acetylmuramoyl-L-alanyl-D-glutamyl-meso-2,6-diaminopimeloyl-D-alanyl-D-alanine <=> Undecaprenyl-diphospho-N-acetylmuramoyl-(N-acetylglucosamine)-L-alanyl-D-glutamyl-meso-2,6-diaminopimeloyl-D-alanyl-D-alanine. Undecaprenyl-diphospho-N-acetylmuramoyl-L-alanyl-D-glutamyl-meso-2,6-diaminopimeloyl-D-alanyl-D-alanine + UDP-N-acetyl-alpha-D-glucosamine <=> Undecaprenyl-diphospho-N-acetylmuramoyl-(N-acetylglucosamine)-L-alanyl-D-glutamyl-meso-2,6-diaminopimeloyl-D-alanyl-D-alanine + UDP (R05032, EC 2.4.1.227). Catalysed by UDP-N-acetylglucosamine--N-acetylmuramyl-(pentapeptide) pyrophosphoryl-undecaprenol N-acetylglucosamine transferase: murG (WKK_01230).
* L-Arabinose <=> L-Ribulose (R01761, EC 5.3.1.4). Catalysed by L-arabinose isomerase: WKK_01700.
* Nicotinate D-ribonucleotide <=> Nicotinate. Nicotinate D-ribonucleotide + Diphosphate + ADP + Orthophosphate <=> Nicotinate + 5-Phospho-alpha-D-ribose 1-diphosphate + ATP + H2O + H+ (R01724, EC 6.3.4.21). Catalysed by nicotinate phosphoribosyltransferase: WKK_03210.
* Nicotinate D-ribonucleoside <=> Nicotinate. Nicotinate D-ribonucleoside + Orthophosphate <=> Nicotinate + alpha-D-Ribose 1-phosphate + H+ (R02295, EC 2.4.2.1). Catalysed by purine-nucleoside phosphorylase: WKK_04250.
* NAD+ <=> NADP+. ATP + NAD+ <=> ADP + NADP+ (R00104, EC 2.7.1.23). Catalysed by NAD+ kinase: ppnK (WKK_01530).
* dGDP <=> dGTP. dGTP + Pyruvate <=> dGDP + Phosphoenolpyruvate (R01858, EC 2.7.1.40). Catalysed by pyruvate kinase: WKK_01750.
* dGDP <=> dGMP. ATP + dGMP <=> ADP + dGDP (R02090, EC 2.7.4.8). Catalysed by guanylate kinase: gmk, WKK_02165.
* dCDP <=> dCMP. ATP + dCMP <=> ADP + dCDP (R01665, EC 2.7.4.25). Catalysed by CMP/dCMP kinase: WKK_06300.
* L-Alanine <=> D-Alanine (R00401, EC 5.1.1.1). Catalysed by alanine racemase: WKK_02385.
* L-Citrulline <=> L-Arginine. L-Arginine + H2O <=> L-Citrulline + Ammonia (R00552, EC 3.5.3.6). Catalysed by arginine deiminase: WKK_03970.
* Pyridoxamine phosphate <=> Pyridoxamine. ATP + Pyridoxamine <=> ADP + Pyridoxamine phosphate (R02493, EC 2.7.1.35). Catalysed by pyridoxine kinase: WKK_00375.
* D-Gluconic acid <=> 6-Phospho-D-gluconate. ATP + D-Gluconic acid <=> ADP + 6-Phospho-D-gluconate (R01737, EC 2.7.1.12). Catalysed by gluconokinase: WKK_05810.
* Thiamine <=> 5-(2-Hydroxyethyl)-4-methylthiazole + 4-Amino-5-hydroxymethyl-2-methylpyrimidine. Thiamine + H2O <=> 4-Amino-5-hydroxymethyl-2-methylpyrimidine + 5-(2-Hydroxyethyl)-4-methylthiazole + H+ (R02133, EC 3.5.99.2). Catalysed by thiaminase (transcriptional activator TenA): WKK_02270.
* 4-Amino-5-aminomethyl-2-methylpyrimidine <=> 4-Amino-5-hydroxymethyl-2-methylpyrimidine. 4-Amino-5-aminomethyl-2-methylpyrimidine + H2O <=> 4-Amino-5-hydroxymethyl-2-methylpyrimidine + Ammonia (R09993, EC 3.5.99.2). Catalysed by thiaminase (transcriptional activator TenA): WKK_02270.
* Thymine <=> Thymidine. Thymidine + Orthophosphate <=> Thymine + 2-Deoxy-D-ribose 1-phosphate (R01570, EC 2.4.2.2). Catalysed by pyrimidine-nucleoside phosphorylase: WKK_04245.
* Thymidine <=> dTMP. ATP + Thymidine <=> ADP + dTMP (R01567, EC 2.7.1.21). Catalysed by thymidine kinase: WKK_02930.
* Tetrahydrobiopterin <=> 7,8-Dihydrobiopterin. Tetrahydrobiopterin + NADP+ <=> 7,8-Dihydrobiopterin + NADPH + H+ (R11765, EC 1.5.1.3). Catalysed by dihydrofolate reductase: WKK_06245.
* Propanoate <=> Propanoyl phosphate. ATP + Propanoate <=> ADP + Propanoyl phosphate (R01353, EC 2.7.2.1). Catalysed by acetate kinase: WKK_00715.
* myo-Inositol 4-phosphate <=> myo-Inositol. myo-Inositol 4-phosphate + H2O <=> myo-Inositol + Orthophosphate (R01186, EC 3.1.3.25). Catalysed by myo-inositol-1(or 4)-monophosphatase: WKK_00475.
* Putrescine <=> N-Acetylputrescine. Acetyl-CoA + Putrescine <=> CoA + N-Acetylputrescine (R01154, EC 2.3.1.57). Catalysed by diamine N-acetyltransferase: WKK_01060.
* 3,4-Dihydroxymandelaldehyde <=> 3,4-Dihydroxyphenylethyleneglycol. 3,4-Dihydroxyphenylethyleneglycol + NAD+ <=> 3,4-Dihydroxymandelaldehyde + NADH + H+ (R04880, EC 1.1.1.1). Catalysed by acetaldehyde dehydrogenase / alcohol dehydrogenase: WKK_04280; alcohol dehydrogenase, propanol-preferring: WKK_02580.
* Creatinine <=> N-Methylhydantoin. Creatinine + H2O <=> N-Methylhydantoin + Ammonia (R02922, EC 3.5.4.21). Catalysed by cytosine/creatinine deaminase: WKK_05060.
* 3'-Phosphoadenylyl sulfate <=> Adenylyl sulfate. 3'-Phosphoadenylyl sulfate + H2O <=> Adenylyl sulfate + Orthophosphate (R00508, EC 3.1.3.7). Catalysed by bifunctional oligoribonuclease and PAP phosphatase NrnA: WKK_00780.
* D-Galactose <=> D-Tagatose (R13545, EC 5.3.1.4). Catalysed by L-arabinose isomerase: WKK_01700.
* UDP-L-arabinose <=> UDP-L-arabinofuranose (R09009, EC 5.4.99.9). Catalysed by UDP-galactopyranose mutase: WKK_01540.
* Lactose <=> alpha-D-Glucose + D-Galactose. Lactose + H2O <=> alpha-D-Glucose + D-Galactose (R01678, EC 3.2.1.23). Catalysed by beta-galactosidase: WKK_02300, WKK_02305.
* sn-Glycerol 3-phosphate <=> Glycerone phosphate. sn-Glycerol 3-phosphate + NAD+ <=> Glycerone phosphate + NADH + H+ (R00842, EC 1.1.1.94). Catalysed by glycerol-3-phosphate dehydrogenase (NAD(P)+): gpsA (WKK_05180).
* sn-Glycerol 3-phosphate <=> Glycerone phosphate. sn-Glycerol 3-phosphate + NADP+ <=> Glycerone phosphate + NADPH + H+ (R00844, EC 1.1.1.94). Catalysed by glycerol-3-phosphate dehydrogenase (NAD(P)+): gpsA.
* sn-Glycerol 3-phosphate <=> Glycerol. ATP + Glycerol <=> ADP + sn-Glycerol 3-phosphate (R00847, EC 2.7.1.30). Catalysed by glycerol kinase: WKK_00760, glpK (WKK_02540).
* sn-Glycerol 3-phosphate <=> 1-Acyl-sn-glycerol 3-phosphate. Acyl phosphate + sn-Glycerol 3-phosphate <=> 1-Acyl-sn-glycerol 3-phosphate + Orthophosphate (R12241, EC 2.3.1.275). Catalysed by acyl phosphate:glycerol-3-phosphate acyltransferase: WKK_05880.
* 1,2-Diacyl-sn-glycerol <=> Phosphatidate. ATP + 1,2-Diacyl-sn-glycerol <=> ADP + Phosphatidate (R02240, EC 2.7.1.107). Catalysed by diacylglycerol kinase (ATP): WKK_05530.
* Diglucosyldiacylglycerol <=> Glycerophosphoglycoglycerolipid. Phosphatidylglycerol + Diglucosyldiacylglycerol <=> 1,2-Diacyl-sn-glycerol + Glycerophosphoglycoglycerolipid (R05081, EC 2.7.8.20). Catalysed by lipoteichoic acid synthase: WKK_01915, WKK_03885.
* 1,2-Diacyl-sn-glycerol <=> 1,2-Diacyl-3-alpha-D-glucosyl-sn-glycerol. UDP-glucose + 1,2-Diacyl-sn-glycerol <=> UDP + 1,2-Diacyl-3-alpha-D-glucosyl-sn-glycerol (R10850, EC 2.4.1.337). Catalysed by 1,2-diacylglycerol 3-alpha-glucosyltransferase: WKK_01935.
* alpha-Kojibiosyldiacylglycerol <=> Glycerophosphoglycoglycerolipid. Phosphatidylglycerol + alpha-Kojibiosyldiacylglycerol <=> 1,2-Diacyl-sn-glycerol + Glycerophosphoglycoglycerolipid (R10849, EC 2.7.8.20). Catalysed by lipoteichoic acid synthase: WKK_01915, WKK_03885.
* N-Acetyl-D-glucosamine 6-phosphate <=> D-Glucosamine 6-phosphate. N-Acetyl-D-glucosamine 6-phosphate + H2O <=> D-Glucosamine 6-phosphate + Acetate (R02059, EC 3.5.1.25). Catalysed by N-acetylglucosamine-6-phosphate deacetylase: WKK_04770.
* Globotriaosylceramide <=> Globoside. H2O + Globoside <=> N-Acetyl-D-galactosamine + Globotriaosylceramide (R05963, EC 3.2.1.52). Catalysed by hexosaminidase: WKK_01885.
* GM3 <=> GM2. GM2 + H2O <=> GM3 + N-Acetyl-D-galactosamine (R06004, EC 3.2.1.52). Catalysed by hexosaminidase: WKK_01885.
* CDP-diacylglycerol <=> Phosphatidylglycerophosphate. CDP-diacylglycerol + sn-Glycerol 3-phosphate <=> CMP + Phosphatidylglycerophosphate (R01801, EC 2.7.8.5). Catalysed by CDP-diacylglycerol---glycerol-3-phosphate 3-phosphatidyltransferase: WKK_05840.
* Phosphatidylglycerophosphate <=> Phosphatidylglycerol. Phosphatidylglycerophosphate + H2O <=> Phosphatidylglycerol + Orthophosphate (R02029, EC 3.1.3.27). Catalysed by phosphatidylglycerophosphatase: WKK_05255.
* Cardiolipin <=> Phosphatidylglycerol. 2 Phosphatidylglycerol <=> Cardiolipin + Glycerol (R07390, EC 2.7.8.-). Catalysed by cardiolipin synthase A/B: WKK_05820.
* D-Glucose 6-phosphate <=> D-Glucose. ATP + D-Glucose <=> ADP + D-Glucose 6-phosphate (R00299, EC 2.7.1.2). Catalysed by glucokinase: WKK_04685.
* D-Glucose 6-phosphate <=> D-Fructose 6-phosphate (R00771, EC 5.3.1.9). Catalysed by glucose-6-phosphate isomerase: pgi.
* Lactosylceramide <=> Glucosylceramide. Lactosylceramide + H2O <=> Glucosylceramide + D-Galactose (R03355, EC 3.2.1.23). Catalysed by beta-galactosidase: WKK_02300, WKK_02305.
* Lactosylceramide sulfate <=> Gangliotriaosylceramide-II3 sulfate. Gangliotriaosylceramide-II3 sulfate + H2O <=> Lactosylceramide sulfate + N-Acetyl-D-galactosamine (R12963, EC 3.2.1.52). Catalysed by hexosaminidase: WKK_01885.
* Glutathione disulfide <=> Glutathione. 2 Glutathione + NADP+ <=> Glutathione disulfide + NADPH + H+ (R00115, EC 1.8.1.7). Catalysed by glutathione reductase (NADPH): WKK_00420, WKK_06932.
* L-Asparagine <=> L-Aspartate. L-Asparagine + H2O <=> L-Aspartate + Ammonia (R00485, EC 3.5.1.1). Catalysed by L-asparaginase: WKK_04055.
* ITP <=> IMP. ITP + H2O <=> IMP + Diphosphate (R00720, EC 3.6.1.66). Catalysed by XTP/dITP diphosphohydrolase: WKK_05965.
* ITP <=> IDP. ATP + IDP <=> ADP + ITP (R00722, EC 2.7.4.6). Catalysed by nucleoside-diphosphate kinase: WKK_00345.
* Ethanol <=> Acetaldehyde. Ethanol + NAD+ <=> Acetaldehyde + NADH + H+ (R00754, EC 1.1.1.1). Catalysed by acetaldehyde dehydrogenase / alcohol dehydrogenase: WKK_04280; alcohol dehydrogenase, propanol-preferring: WKK_02580.
* D-Ribose <=> D-Ribose 5-phosphate. ATP + D-Ribose <=> ADP + D-Ribose 5-phosphate (R01051, EC 2.7.1.15). Catalysed by ribokinase: WKK_03095.
* ADP-ribose <=> D-Ribose 5-phosphate. ADP-ribose + H2O <=> AMP + D-Ribose 5-phosphate (R01054, EC 3.6.1.13, 3.6.1.-). Catalysed by ADP-ribose diphosphatase: WKK_05595.
* Butanal <=> Butanoyl-CoA. Butanal + CoA + NAD+ <=> Butanoyl-CoA + NADH + H+ (R01172, EC 1.2.1.10). Catalysed by acetaldehyde dehydrogenase / alcohol dehydrogenase: WKK_04280.
* 5-Methylcytosine <=> Thymine. 5-Methylcytosine + H2O <=> Thymine + Ammonia (R01411, EC 3.5.4.1). Catalysed by cytosine/creatinine deaminase: WKK_05060.
* D-Xylose <=> D-Xylulose (R01432, EC 5.3.1.5). Catalysed by xylose isomerase: WKK_04485.
* (S)-Lactaldehyde <=> Methylglyoxal. (S)-Lactaldehyde + NADP+ <=> Methylglyoxal + NADPH + H+ (R02260, EC 1.1.1.283). Catalysed by methylglyoxal/glyoxal reductase: WKK_05705.
* Nicotinamide-beta-riboside <=> Nicotinamide. Nicotinamide-beta-riboside + Orthophosphate <=> Nicotinamide + alpha-D-Ribose 1-phosphate (R02294, EC 2.4.2.1). Catalysed by purine-nucleoside phosphorylase: WKK_04250.
* Nicotinamide D-ribonucleotide <=> NAD+. ATP + Nicotinamide D-ribonucleotide <=> Diphosphate + NAD+ (R00137, EC 2.7.7.18). Catalysed by nicotinate-nucleotide adenylyltransferase: nadD.
* Nicotinamide D-ribonucleotide <=> Nicotinate D-ribonucleotide. Nicotinamide D-ribonucleotide + H2O <=> Nicotinate D-ribonucleotide + Ammonia (R02322, EC 3.5.1.42). Catalysed by nicotinamide-nucleotide amidase: WKK_05845.
* Deoxyuridine <=> dUMP. ATP + Deoxyuridine <=> ADP + dUMP (R02099, EC 2.7.1.21). Catalysed by thymidine kinase: WKK_02930.
* Deoxyuridine <=> Uracil. Deoxyuridine + Orthophosphate <=> Uracil + 2-Deoxy-D-ribose 1-phosphate (R02484, EC 2.4.2.2, 2.4.2.1). Catalysed by pyrimidine-nucleoside phosphorylase: WKK_04245; purine-nucleoside phosphorylase: WKK_04250.
* beta-D-Fructose 6-phosphate <=> alpha-D-Glucose 6-phosphate. alpha-D-Glucose 6-phosphate <=> beta-D-Fructose 6-phosphate (R02740, EC 5.3.1.9). Catalysed by glucose-6-phosphate isomerase: pgi.
* 2-Deoxy-D-ribose 1-phosphate <=> 2-Deoxy-D-ribose 5-phosphate (R02749, EC 5.4.2.7). Catalysed by phosphopentomutase: WKK_04240.
* 2-Deoxy-D-ribose 5-phosphate <=> D-Glyceraldehyde 3-phosphate. 2-Deoxy-D-ribose 5-phosphate <=> D-Glyceraldehyde 3-phosphate + Acetaldehyde (R01066, EC 4.1.2.4). Catalysed by deoxyribose-phosphate aldolase: WKK_04235.
* 2-Deoxy-D-ribose 5-phosphate <=> Deoxyribose. 2-Deoxy-D-ribose 5-phosphate + ADP <=> Deoxyribose + ATP (R02750, EC 2.7.1.15). Catalysed by ribokinase: WKK_03095.
* 3-Oxoacyl-[acyl-carrier protein] <=> (3R)-3-Hydroxyacyl-[acyl-carrier protein]. (3R)-3-Hydroxyacyl-[acyl-carrier protein] + NADP+ <=> 3-Oxoacyl-[acyl-carrier protein] + NADPH + H+ (R02767, EC 1.1.1.100). Catalysed by 3-oxoacyl-[acyl-carrier protein] reductase: fabG.
* UDP-N-acetylmuramoyl-L-alanine <=> UDP-N-acetylmuramoyl-L-alanyl-D-glutamate. ATP + UDP-N-acetylmuramoyl-L-alanine + D-Glutamate <=> ADP + Orthophosphate + UDP-N-acetylmuramoyl-L-alanyl-D-glutamate (R02783, EC 6.3.2.9). Catalysed by UDP-N-acetylmuramoylalanine--D-glutamate ligase: WKK_01235.
* UDP-N-acetylmuramoyl-L-alanyl-gamma-D-glutamyl-L-lysine <=> UDPMurNAc(oyl-L-Ala-D-gamma-Glu-L-Lys-D-Ala-D-Ala). ATP + UDP-N-acetylmuramoyl-L-alanyl-gamma-D-glutamyl-L-lysine + D-Alanyl-D-alanine <=> ADP + Orthophosphate + UDPMurNAc(oyl-L-Ala-D-gamma-Glu-L-Lys-D-Ala-D-Ala) (R04573, EC 6.3.2.10). Catalysed by UDP-N-acetylmuramoyl-tripeptide--D-alanyl-D-alanine ligase: WKK_02260.
* UDPMurNAc(oyl-L-Ala-D-gamma-Glu-L-Lys-D-Ala-D-Ala) <=> MurAc(oyl-L-Ala-D-gamma-Glu-L-Lys-D-Ala-D-Ala)-diphospho-undecaprenol. UDPMurNAc(oyl-L-Ala-D-gamma-Glu-L-Lys-D-Ala-D-Ala) + di-trans,poly-cis-Undecaprenyl phosphate <=> UMP + MurAc(oyl-L-Ala-D-gamma-Glu-L-Lys-D-Ala-D-Ala)-diphospho-undecaprenol (R05629, EC 2.7.8.13). Catalysed by phospho-N-acetylmuramoyl-pentapeptide-transferase: mraY.
* MurAc(oyl-L-Ala-D-gamma-Glu-L-Lys-D-Ala-D-Ala)-diphospho-undecaprenol <=> Undecaprenyl-diphospho-N-acetylmuramoyl-(N-acetylglucosamine)-L-alanyl-gamma-D-glutamyl-L-lysyl-D-alanyl-D-alanine. MurAc(oyl-L-Ala-D-gamma-Glu-L-Lys-D-Ala-D-Ala)-diphospho-undecaprenol + UDP-N-acetyl-alpha-D-glucosamine <=> Undecaprenyl-diphospho-N-acetylmuramoyl-(N-acetylglucosamine)-L-alanyl-gamma-D-glutamyl-L-lysyl-D-alanyl-D-alanine + UDP (R05662, EC 2.4.1.227). Catalysed by UDP-N-acetylglucosamine--N-acetylmuramyl-(pentapeptide) pyrophosphoryl-undecaprenol N-acetylglucosamine transferase: murG.
* Undecaprenyl-diphospho-N-acetylmuramoyl-(N-acetylglucosamine)-L-alanyl-gamma-D-glutamyl-L-lysyl-D-alanyl-D-alanine <=> Undecaprenyl-diphospho-N-acetylmuramoyl-(N-acetylglucosamine)-L-alanyl-D-isoglutaminyl-L-lysyl-D-alanyl-D-alanine. ATP + Undecaprenyl-diphospho-N-acetylmuramoyl-(N-acetylglucosamine)-L-alanyl-gamma-D-glutamyl-L-lysyl-D-alanyl-D-alanine + Ammonia <=> ADP + Orthophosphate + Undecaprenyl-diphospho-N-acetylmuramoyl-(N-acetylglucosamine)-L-alanyl-D-isoglutaminyl-L-lysyl-D-alanyl-D-alanine (R05030, EC 6.3.5.13). Catalysed by lipid II isoglutaminyl synthase (glutamine-hydrolysing): WKK_02935; lipid II isoglutaminyl synthase (glutamine-hydrolysing): WKK_02940.
* Undecaprenyl-diphospho-N-acetylmuramoyl-(N-acetylglucosamine)-L-alanyl-gamma-D-glutamyl-L-lysyl-D-alanyl-D-alanine <=> Undecaprenyl-diphospho-N-acetylmuramoyl-(N-acetylglucosamine)-L-alanyl-gamma-D-glutamyl-L-lysyl-(L-alanyl)-D-alanyl-D-alanine. L-Alanyl-tRNA + Undecaprenyl-diphospho-N-acetylmuramoyl-(N-acetylglucosamine)-L-alanyl-gamma-D-glutamyl-L-lysyl-D-alanyl-D-alanine <=> tRNA(Ala) + Undecaprenyl-diphospho-N-acetylmuramoyl-(N-acetylglucosamine)-L-alanyl-gamma-D-glutamyl-L-lysyl-(L-alanyl)-D-alanyl-D-alanine (R08779, EC 2.3.2.10). Catalysed by serine/alanine adding enzyme: WKK_02350.
* Undecaprenyl-diphospho-N-acetylmuramoyl-(N-acetylglucosamine)-L-alanyl-gamma-D-glutamyl-L-lysyl-(L-alanyl)-D-alanyl-D-alanine <=> Undecaprenyl-diphospho-N-acetylmuramoyl-(N-acetylglucosamine)-L-alanyl-gamma-D-glutamyl-L-lysyl-(L-alanyl-L-alanyl)-D-alanyl-D-alanine. L-Alanyl-tRNA + Undecaprenyl-diphospho-N-acetylmuramoyl-(N-acetylglucosamine)-L-alanyl-gamma-D-glutamyl-L-lysyl-(L-alanyl)-D-alanyl-D-alanine <=> tRNA(Ala) + Undecaprenyl-diphospho-N-acetylmuramoyl-(N-acetylglucosamine)-L-alanyl-gamma-D-glutamyl-L-lysyl-(L-alanyl-L-alanyl)-D-alanyl-D-alanine (R08780, EC 2.3.2.-). Catalysed by alanine adding enzyme: WKK_01735.
* XTP <=> Xanthosine 5'-phosphate. XTP + H2O <=> Xanthosine 5'-phosphate + Diphosphate (R02720, EC 3.6.1.66). Catalysed by XTP/dITP diphosphohydrolase: WKK_05965.
* Pantetheine <=> Pantetheine 4'-phosphate. ATP + Pantetheine <=> ADP + Pantetheine 4'-phosphate (R02971, EC 2.7.1.33). Catalysed by type I pantothenate kinase: WKK_01810.
* UDP-N-acetylmuramoyl-L-alanine <=> UDP-N-acetylmuramate. ATP + UDP-N-acetylmuramate + L-Alanine <=> ADP + Orthophosphate + UDP-N-acetylmuramoyl-L-alanine (R03193, EC 6.3.2.8). Catalysed by UDP-N-acetylmuramate--alanine ligase: murC (WKK_06500).
* 2-Carboxy-2,5-dihydro-5-oxofuran-2-acetate <=> 2-Oxo-2,3-dihydrofuran-5-acetate. 2-Carboxy-2,5-dihydro-5-oxofuran-2-acetate <=> 2-Oxo-2,3-dihydrofuran-5-acetate + CO2 (R03470, EC 4.1.1.44). Catalysed by 4-carboxymuconolactone decarboxylase: WKK_03805.
* 2',3'-Cyclic AMP <=> 3'-AMP. 2',3'-Cyclic AMP + H2O <=> 3'-AMP (R03537, EC 3.1.4.16). Catalysed by 2',3'-cyclic-nucleotide 2'-phosphodiesterase / 3'-nucleotidase: WKK_02265.
* 3'-AMP <=> Adenosine. 3'-AMP + H2O <=> Adenosine + Orthophosphate (R01562, EC 3.1.3.6). Catalysed by 2',3'-cyclic-nucleotide 2'-phosphodiesterase / 3'-nucleotidase: WKK_02265.
* 2',3'-Cyclic UMP <=> 3'-UMP. 2',3'-Cyclic UMP + H2O <=> 3'-UMP (R03538, EC 3.1.4.16). Catalysed by 2',3'-cyclic-nucleotide 2'-phosphodiesterase / 3'-nucleotidase: WKK_02265.
* 3'-UMP <=> Uridine. 3'-UMP + H2O <=> Uridine + Orthophosphate (R01877, EC 3.1.3.6). Catalysed by 2',3'-cyclic-nucleotide 2'-phosphodiesterase / 3'-nucleotidase: WKK_02265.
* Carbamate <=> Carbamoyl phosphate. ATP + Carbamate <=> ADP + Carbamoyl phosphate (R01395, EC 2.7.2.2, 6.3.5.5). Catalysed by carbamate kinase: WKK_03985; carbamoyl-phosphate synthase large subunit: WKK_06175; carbamoyl-phosphate synthase small subunit: WKK_06170.
* Phylloquinone <=> Phylloquinol. Phylloquinone + NADH + H+ <=> Phylloquinol + NAD+ (R03816, EC 1.6.5.2). Catalysed by NAD(P)H dehydrogenase (quinone): WKK_03590; NAD(P)H dehydrogenase (quinone): WKK_03465, WKK_03505, WKK_03745.
* Glutaminyl-tRNA <=> L-Glutamyl-tRNA(Gln). Glutaminyl-tRNA + L-Glutamate + Orthophosphate + ADP <=> L-Glutamyl-tRNA(Gln) + L-Glutamine + ATP + H2O (R03905, EC 6.3.5.7). Catalysed by aspartyl-tRNA(Asn)/glutamyl-tRNA(Gln) amidotransferase subunit A: gatA (WKK_05520); aspartyl-tRNA(Asn)/glutamyl-tRNA(Gln) amidotransferase subunit B: WKK_05525; aspartyl-tRNA(Asn)/glutamyl-tRNA(Gln) amidotransferase subunit C: WKK_05515.
* L-Glutamyl-tRNA(Gln) <=> L-Glutamate. ATP + L-Glutamate + tRNA(Gln) <=> AMP + Diphosphate + L-Glutamyl-tRNA(Gln) (R03651, EC 6.1.1.24). Catalysed by nondiscriminating glutamyl-tRNA synthetase: gltX.
* 2',3'-Cyclic CMP <=> 3'-CMP. 2',3'-Cyclic CMP + H2O <=> 3'-CMP (R03929, EC 3.1.4.16). Catalysed by 2',3'-cyclic-nucleotide 2'-phosphodiesterase / 3'-nucleotidase: WKK_02265.
* 3'-CMP <=> Cytidine. 3'-CMP + H2O <=> Cytidine + Orthophosphate (R02370, EC 3.1.3.6). Catalysed by 2',3'-cyclic-nucleotide 2'-phosphodiesterase / 3'-nucleotidase: WKK_02265.
* Globoside <=> alpha-D-Galactosyl-(1->4)-beta-D-galactosyl-(1->4)-beta-D-glucosyl-(1<->1)-ceramide. alpha-D-Galactosyl-(1->4)-beta-D-galactosyl-(1->4)-beta-D-glucosyl-(1<->1)-ceramide + N-Acetyl-D-galactosamine <=> Globoside + H2O (R04184, EC 3.2.1.52). Catalysed by hexosaminidase: WKK_01885.
* N-Acetyl-D-galactosaminyl-(N-acetylneuraminyl)-D-galactosyl-D-glucosylceramide <=> GM3. N-Acetyl-D-galactosaminyl-(N-acetylneuraminyl)-D-galactosyl-D-glucosylceramide + H2O <=> GM3 + N-Acetyl-D-galactosamine (R04586, EC 3.2.1.52). Catalysed by hexosaminidase: WKK_01885.
* L-Selenomethionine <=> Selenomethionyl-tRNA(Met). ATP + L-Selenomethionine + tRNA(Met) <=> AMP + Diphosphate + Selenomethionyl-tRNA(Met) (R04773, EC 6.1.1.10). Catalysed by methionyl-tRNA synthetase: WKK_03905.
* GA2 <=> Lactosylceramide. GA2 + H2O <=> Lactosylceramide + N-Acetyl-D-galactosamine (R03492, EC 3.2.1.52). Catalysed by hexosaminidase: WKK_01885.
* 2',3'-Cyclic GMP <=> Guanosine 3'-phosphate. 2',3'-Cyclic GMP + H2O <=> Guanosine 3'-phosphate (R05135, EC 3.1.4.16). Catalysed by 2',3'-cyclic-nucleotide 2'-phosphodiesterase / 3'-nucleotidase: WKK_02265.
* Guanosine 3'-phosphate <=> Guanosine. Guanosine 3'-phosphate + H2O <=> Guanosine + Orthophosphate (R02148, EC 3.1.3.6). Catalysed by 2',3'-cyclic-nucleotide 2'-phosphodiesterase / 3'-nucleotidase: WKK_02265.
* trans-3-Chloroallyl aldehyde <=> trans-3-Chloro-2-propene-1-ol. trans-3-Chloro-2-propene-1-ol + NAD+ <=> trans-3-Chloroallyl aldehyde + NADH + H+ (R05233, EC 1.1.1.1). Catalysed by acetaldehyde dehydrogenase / alcohol dehydrogenase: WKK_04280; alcohol dehydrogenase, propanol-preferring: WKK_02580.
* cis-3-Chloroallyl aldehyde <=> cis-3-Chloro-2-propene-1-ol. cis-3-Chloro-2-propene-1-ol + NAD+ <=> cis-3-Chloroallyl aldehyde + NADH + H+ (R05234, EC 1.1.1.1). Catalysed by acetaldehyde dehydrogenase / alcohol dehydrogenase: WKK_04280; alcohol dehydrogenase, propanol-preferring: WKK_02580.
* (R)-Lipoate <=> Lipoyl-AMP. ATP + (R)-Lipoate <=> Diphosphate + Lipoyl-AMP (R07770, EC 6.3.1.20). Catalysed by lipoate---protein ligase: WKK_06330.
* (R)-Lipoate <=> Enzyme N6-(lipoyl)lysine. ATP + (R)-Lipoate + [Lipoyl-carrier protein]-L-lysine <=> Protein N6-(lipoyl)lysine + AMP + Diphosphate (R11143, EC 6.3.1.20). Catalysed by lipoate---protein ligase: WKK_06330.
* Acyl-[acyl-carrier protein] <=> Acyl phosphate. Acyl-[acyl-carrier protein] + Orthophosphate <=> Acyl phosphate + Acyl-carrier protein (R12240, EC 2.3.1.274). Catalysed by phosphate acyltransferase: WKK_00610.
* (R)-Lipoate <=> Lipoylprotein. ATP + (R)-Lipoate + Glycine cleavage system H <=> Lipoylprotein + AMP + Diphosphate (R12433, EC 6.3.1.20). Catalysed by lipoate---protein ligase: WKK_06330.
* Dihydrolipoate <=> Dihydrolipoyl-AMP. ATP + Dihydrolipoate <=> Dihydrolipoyl-AMP + Diphosphate (R12434). Catalysed by lipoate---protein ligase: WKK_06330.

Other genes on the map:
* WKK_02900: F0F1 ATP synthase subunit A [K02108]
* WKK_02890: ATP synthase subunit b [K02109]
* WKK_02895: F0F1 ATP synthase subunit C [K02110]
* WKK_02880: F0F1 ATP synthase subunit alpha [K02111; EC 7.1.2.2, 7.2.2.1]
* WKK_02870: F0F1 ATP synthase subunit beta [K02112; EC 7.1.2.2, 7.2.2.1]
* WKK_02885: ATP synthase F1 sector subunit delta [K02113]
* atpC (WKK_02865): F0F1 ATP synthase subunit epsilon [K02114]
* WKK_02875: F0F1-type ATP synthase, gamma subunit [K02115]
* WKK_01340: glucosamine-6-phosphate deaminase [K02564; EC 3.5.99.6]
* WKK_04285: NADH dehydrogenase, FAD-containing subunit [K03885; EC 1.6.5.9]
* WKK_06095: membrane carboxypeptidase (penicillin-binding protein) [K05366; EC 2.4.99.28, 3.4.16.4]
* WKK_02995: D-alanyl-D-alanine carboxypeptidase [K07258; EC 3.4.16.4]
* WKK_00495: D-alanyl-D-alanine carboxypeptidase [K07260; EC 3.4.17.14]
* WKK_01245: cell division protein FtsI/penicillin-binding protein 2 [K08724]
* WKK_01430: membrane carboxypeptidase (penicillin-binding protein) [K12555; EC 2.4.99.28, 3.4.16.4]
* WKK_05005: penicillin-binding protein 4 [K18149]
* WKK_04670: cell division protein FtsI/penicillin-binding protein 2 [K21465]

This pathway is Metabolic pathways - Weissella koreensis.
KEGG pathway wko01100

Modules complete in this genome:
* C10-C20 isoprenoid biosynthesis, bacteria (M00364)
* Adenine ribonucleotide biosynthesis, IMP => ADP,ATP (M00049)
* Pyrimidine ribonucleotide biosynthesis, UMP => UDP/UTP,CDP/CTP (M00052)
* Deoxyribonucleotide biosynthesis, ADP/GDP/CDP/UDP => dATP/dGTP/dCTP/dUTP (M00053)
* C1-unit interconversion, prokaryotes (M00140)
* Glycolysis, core module involving three-carbon compounds (M00002)
* PRPP biosynthesis, ribose-5P => PRPP (M00005)
* Pentose phosphate pathway, oxidative phase, glucose-6P => ribulose-5P (M00006)
* Coenzyme A biosynthesis, pantothenate => CoA (M00120)
* UDP-Glc biosynthesis, Glc => UDP-Glc (M00549)
* Galactose degradation, Leloir pathway, galactose => alpha-D-glucose-1P (M00632)
* UDP-Gal biosynthesis, Gal => UDP-Gal (M00554)
* F-type ATPase, prokaryotes and chloroplasts (M00157)
* Phosphate acetyltransferase-acetate kinase pathway, acetyl-CoA => acetate (M00579)
* Pyruvate oxidation, pyruvate => acetyl-CoA (M00307)
* dTDP-L-Rha biosynthesis, Glc-1P => dTDP-L-Rha (M00793)
* Pyrimidine deoxyribonucleotide biosynthesis, UDP => dTTP (M00938)
* UDP-GlcNAc biosynthesis, prokaryotes, Fru-6P => UDP-GlcNAc (M00909)
* Thiamine salvage pathway, HMP/HET => TMP (M00899)
* UDP-MurNAc biosynthesis, Fru-6P => UDP-MurNAc (M00995)
* UDP-Galf biosynthesis, UDP-Glc => UDP-Galf (M01004)

Related pathways:
* Glycolysis / Gluconeogenesis; Citrate cycle (TCA cycle); Pentose phosphate pathway; Pentose and glucuronate interconversions; Fructose and mannose metabolism; Galactose metabolism; Fatty acid biosynthesis; Fatty acid degradation; Ubiquinone and other terpenoid-quinone biosynthesis; Oxidative phosphorylation; Arginine biosynthesis; Purine metabolism; Pyrimidine metabolism; Alanine, aspartate and glutamate metabolism; Glycine, serine and threonine metabolism; Cysteine and methionine metabolism; Valine, leucine and isoleucine degradation; Lysine biosynthesis; Lysine degradation; Arginine and proline metabolism; Benzoate degradation; Tryptophan metabolism; Taurine and hypotaurine metabolism; Selenocompound metabolism; Cyanoamino acid metabolism; D-Amino acid metabolism; Glutathione metabolism; Starch and sucrose metabolism; Other glycan degradation; Amino sugar and nucleotide sugar metabolism; Streptomycin biosynthesis; Polyketide sugar unit biosynthesis; Acarbose and validamycin biosynthesis; O-Antigen nucleotide sugar biosynthesis; Peptidoglycan biosynthesis; Teichoic acid biosynthesis; Glycerolipid metabolism; Inositol phosphate metabolism; Glycerophospholipid metabolism; Sphingolipid metabolism; Pyruvate metabolism; Chloroalkane and chloroalkene degradation; Naphthalene degradation; Glyoxylate and dicarboxylate metabolism; Propanoate metabolism; Butanoate metabolism; One carbon pool by folate; Methane metabolism; Carbon fixation by Calvin cycle; Other carbon fixation pathways; Thiamine metabolism; Riboflavin metabolism; Vitamin B6 metabolism; Nicotinate and nicotinamide metabolism; Pantothenate and CoA biosynthesis; Biotin metabolism; Lipoic acid metabolism; Folate biosynthesis; Terpenoid backbone biosynthesis; Nitrogen metabolism
